One subsystem of 1852362.3 (emmamglass/ProbioticsAndWomensHealth), a genome-scale metabolic model of Bacteroides ihuae: 17 reactions and 9 genes.
The model file names no subsystems; reactions are grouped by the subsystem or pathway that their identifiers have in BiGG, VMH, KEGG or MetaCyc, so a group may be only a fragment of its pathway.
The model names genes by KEGG entries, such as pet:PEIBARAKI_4475. These are probably homologs, not this organism's own genes.

- NADP + 2,3-Dihydroxy-isovalerate <-> NADPH + H+ + 2-Oxo-3-hydroxyisovalerate in the cytosol. (R)-2,3-Dihydroxy-3-methylbutanoate:NADP+ oxidoreductase (EC 1.1.1.86), encoded by pet:PEIBARAKI_4475.
- (2S)-2-hydroxy-2-methyl-3-oxobutanoate <-> 2-Oxo-3-hydroxyisovalerate in the cytosol. (S)-2-Acetolactate methylmutase (EC 1.1.1.86, 5.4.99.3), encoded by pet:PEIBARAKI_4475.
- 2,3-Dihydroxy-3-methylvalerate + NADP <-> NADPH + H+ + (R)-3-Hydroxy-3-methyl-2-oxopentanoate in the cytosol. (R)-2,3-Dihydroxy-3-methylpentanoate:NADP+ oxidoreductase (EC 1.1.1.86), encoded by pet:PEIBARAKI_4475.
- 2-Aceto-2-hydroxybutanoate <-> (R)-3-Hydroxy-3-methyl-2-oxopentanoate in the cytosol. (S)-2-Aceto-2-hydroxybutanoate:NADP+ oxidoreductase (isomerizing) (EC 1.1.1.86, 5.4.99.3), encoded by pet:PEIBARAKI_4475.
- 3-Isopropylmalate + NAD <-> 2-isopropyl-3-oxosuccinate + NADH + H+ in the cytosol. (2R,3S)-3-isopropylmalate:NAD+ oxidoreductase (EC 1.1.1.85), encoded by pbt:ING2E5B_0727.
- 2 Pyruvate + H+ -> CO2 + (2S)-2-hydroxy-2-methyl-3-oxobutanoate in the cytosol. (S)-2-acetolactate pyruvate-lyase (carboxylating) (EC 2.2.1.6, 4.1.3.18), encoded by bhl:Bache_3321 or bcel:BcellWH2_01550.
- (2S)-2-hydroxy-2-methyl-3-oxobutanoate + NADPH + H+ <-> (2R)-2,3-dihydroxy-3-methylbutanoate + NADP in the cytosol. (R)-2,3-Dihydroxy-3-methylbutanoate:NADP+ oxidoreductase (isomerizing) (EC 1.1.1.86), encoded by pet:PEIBARAKI_4475.
- (2R)-2,3-dihydroxy-3-methylbutanoate -> H2O + 3-Methyl-2-oxobutanoate in the cytosol. (R)-2,3-Dihydroxy-3-methylbutanoate hydro-lyase (EC 4.2.1.9), encoded by bfb:VU15_16860.
- 3-Methyl-2-oxobutanoate + H2O + Acetyl-CoA -> 2-Isopropylmalate + CoA + H+ in the cytosol. 2-Isopropylmalate Synthase (EC 2.3.3.13, 4.1.3.12), encoded by bth:BT_1861.
- 2-Isopropylmalate <-> H2O + 2-Isopropylmaleate in the cytosol. Isopropylmalate Isomerase (EC 4.2.1.33), encoded by bcel:BcellWH2_01468 or bxy:BXY_15030.
- 3-Isopropylmalate <-> 2-Isopropylmaleate + H2O in the cytosol. Isopropylmalate Isomerase (EC 4.2.1.33), encoded by bcel:BcellWH2_01468 or bxy:BXY_15030.
- 2,3-Dihydroxy-3-methylvalerate -> H2O + 3MOP in the cytosol. Dihydroxy-Acid Dehydratase (EC 4.2.1.9), encoded by bfb:VU15_16860.
- H2O + Pyruvate + Acetyl-CoA -> CoA + H+ + D-Citramalate in the cytosol. (R)-citramalate synthase (EC 2.3.1.182), encoded by bfr:BF3445.
- D-Citramalate <-> H2O + Citraconate in the cytosol. (R)-2-Methylmalate Hydro-Lyase (EC 4.2.1.35), encoded by bcel:BcellWH2_01468 or bxy:BXY_15030.
- Citraconate + H2O <-> D-erythro-3-Methylmalate in the cytosol. 2-methylmaleate hydratase, encoded by bcel:BcellWH2_01468 or bxy:BXY_15030.
- D-erythro-3-Methylmalate + NAD -> NADH + CO2 + 2-Oxobutyrate in the cytosol. (2R,3S)-3-methylmalate:NAD+ oxidoreductase (EC 1.1.1.85), encoded by pbt:ING2E5B_0727.
- Pyruvate + H+ + 2-Oxobutyrate <-> CO2 + 2-Aceto-2-hydroxybutanoate in the cytosol. Acetolactate Synthase (EC 2.2.1.6), encoded by bhl:Bache_3321 or bcel:BcellWH2_01550.

Subsystem: Valine, leucine and isoleucine biosynthesis